A KEGG organism pathway
Organism: Paenibacillus sp. URB8-2 (Prokaryotes > Bacteria > Bacilli > Paenibacillus)
The steps and any description are KEGG's general ones. This genome's genes are matched to them by orthology.
Only part of this genome's gene assignments is listed here.

Genes:
ligA2 (PUR_46680): DNA ligase (NAD+) [K01972; EC 6.5.1.2]
polA (PUR_19320): DNA polymerase I [K02335; EC 2.7.7.7]
pcrA_1 (PUR_02850): ATP-dependent DNA helicase UvrD/PcrA/SRS2 [K03657; EC 5.6.2.4]
uvrD_1 (PUR_24380): ATP-dependent DNA helicase UvrD/PcrA/SRS2 [K03657; EC 5.6.2.4]
uvrD_2 (PUR_38800): ATP-dependent DNA helicase UvrD/PcrA/SRS2 [K03657; EC 5.6.2.4]
pcrA_2 (PUR_46690): ATP-dependent DNA helicase UvrD/PcrA/SRS2 [K03657; EC 5.6.2.4]
uvrD_3 (PUR_50700): ATP-dependent DNA helicase UvrD/PcrA/SRS2 [K03657; EC 5.6.2.4]
uvrA (PUR_47050): excinuclease ABC subunit A [K03701]
uvrB (PUR_47060): excinuclease ABC subunit B [K03702]
uvrC_2 (PUR_32120): excinuclease ABC subunit C [K03703]
PUR_41600: excinuclease ABC subunit C [K03703]
mfd (PUR_00400): transcription-repair coupling factor (superfamily II helicase) [K03723; EC 5.6.2.4]
PUR_23800: DNA excision repair protein ERCC-3 [K10843; EC 5.6.2.4]
PUR_48790: DNA excision repair protein ERCC-2 [K10844; EC 5.6.2.3]

Name of this pathway: Nucleotide excision repair - Paenibacillus sp. URB8-2
KEGG pathway paub03420
Class: Genetic Information Processing > Replication and repair

Nucleotide excision repair (NER) is a mechanism to recognize and repair bulky DNA damage caused by compounds, environmental carcinogens, and exposure to UV-light. In humans hereditary defects in the NER pathway are linked to at least three diseases: xeroderma pigmentosum (XP), Cockayne syndrome (CS), and trichothiodystrophy (TTD). The repair of damaged DNA involves at least 30 polypeptides within two different sub-pathways of NER known as transcription-coupled repair (TCR-NER) and global genome repair (GGR-NER). TCR refers to the expedited repair of lesions located in the actively transcribed strand of genes by RNA polymerase II (RNAP II). In GGR-NER the first step of damage recognition involves XPC-hHR23B complex together with XPE complex (in prokaryotes, uvrAB complex). The following steps of GGR-NER and TCR-NER are similar.
